Tyrosine, Tryptophan, and Phenylalanine Metabolism in Achromobacter xylosoxidans
Subsystem of Achromobacter xylosoxidans GCA_001299215.1 (cristalzucsd/Achromobacter_xylosoxidans), a genome-scale metabolic model of Achromobacter xylosoxidans. It holds 22 reactions and 41 genes.
The model file names no subsystems; reactions are grouped by the subsystem or pathway that their identifiers have in BiGG, VMH, KEGG or MetaCyc, so a group may be only a fragment of its pathway.

1. 3-deoxy-D-arabino-heptulosonate 7-phosphate synthetase, EC 2.5.1.54
   Phosphoenolpyruvate + D-Erythrose 4-phosphate + H2O => Phosphate + 2-Dehydro-3-deoxy-D-arabino-heptonate 7-phosphate  (cytoplasm)
   Genes: G_CUK09582__46__1 or G_CUK05339__46__1

2. 3-dehydroquinate synthase, EC 4.2.3.4
   2-Dehydro-3-deoxy-D-arabino-heptonate 7-phosphate => Phosphate + 3-Dehydroquinate  (cytoplasm)
   Genes: G_CUJ99930__46__1

3. 3-dehydroquinate dehydratase, irreversible, EC 4.2.1.10
   3-Dehydroquinate => 3-Dehydroshikimate + H2O  (cytoplasm)
   Genes: G_CUK22432__46__1

4. Shikimate dehydrogenase, EC 1.1.1.25, 1.1.1.282
   H+ + 3-Dehydroshikimate + NADPH <=> Shikimate + NADP+  (cytoplasm)
   Genes: G_CUK22473__46__1 or G_CUK22473__46__1 or G_CUJ81658__46__1 or G_CUK02513__46__1

5. Shikimate kinase, EC 2.7.1.71
   Shikimate + ATP => H+ + ADP + Shikimate 5-phosphate  (cytoplasm)
   Genes: G_CUJ99924__46__1

6. 3-phosphoshikimate 1-carboxyvinyltransferase, EC 2.5.1.19
   Phosphoenolpyruvate + Shikimate 5-phosphate <=> Phosphate + 5-O-(1-Carboxyvinyl)-3-phosphoshikimate  (cytoplasm)
   Genes: G_CUK10691__46__1

7. Chorismate synthase, EC 4.2.3.5
   5-O-(1-Carboxyvinyl)-3-phosphoshikimate => Phosphate + Chorismate  (cytoplasm)
   Genes: G_CUJ92339__46__1

8. Anthranilate synthase, EC 4.1.3.27
   Chorismate + L-Glutamine => H+ + L-Glutamate + Anthranilate + Pyruvate  (cytoplasm)
   Genes: G_CUK16283__46__1 and (G_CUK16279__46__1 or G_CUK16279__46__1 or G_CUK16279__46__1)

9. Anthranilate phosphoribosyltransferase, EC 2.4.2.18
   Anthranilate + 5-Phospho-alpha-D-ribose 1-diphosphate => N-(5-Phospho-D-ribosyl)anthranilate + Diphosphate  (cytoplasm)
   Genes: G_CUK16291__46__1

10. Phosphoribosylanthranilate isomerase (irreversible), EC 5.3.1.24
   N-(5-Phospho-D-ribosyl)anthranilate => 1-(2-Carboxyphenylamino)-1-deoxy-D-ribulose 5-phosphate  (cytoplasm)
   Genes: G_CUJ92462__46__1 or G_CUJ92462__46__1

11. Indole-3-glycerol-phosphate synthase, EC 4.1.1.48
   H+ + 1-(2-Carboxyphenylamino)-1-deoxy-D-ribulose 5-phosphate => C'-(3-Indolyl)-glycerol 3-phosphate + H2O + CO2  (cytoplasm)
   Genes: G_CUK16297__46__1

12. Tryptophan synthase (indoleglycerol phosphate), EC 4.1.2.8, 4.2.1.20
   C'-(3-Indolyl)-glycerol 3-phosphate => Glyceraldehyde 3-phosphate + Indole  (cytoplasm)
   Genes: (G_CUJ85391__46__1 or G_CUK11828__46__1) and (G_CUK11824__46__1 or G_CUJ85397__46__1)

13. Tryptophanase (L-tryptophan), EC 4.1.99.1
   L-Tryptophan + H2O <=> Ammonium + Indole + Pyruvate  (cytoplasm)
   Genes: G_CUK10355__46__1

14. Tryptophan synthase (indole), EC 4.2.1.122, 4.2.1.20
   L-Serine + Indole => L-Tryptophan + H2O  (cytoplasm)
   Genes: (G_CUK11828__46__1 or G_CUJ85391__46__1) and (G_CUK11824__46__1 or G_CUJ85397__46__1)

15. Tryptophan synthase (indoleglycerol phosphate), EC 4.2.1.20
   L-Serine + C'-(3-Indolyl)-glycerol 3-phosphate => Glyceraldehyde 3-phosphate + L-Tryptophan + H2O  (cytoplasm)
   Genes: (G_CUK11828__46__1 or G_CUJ85391__46__1) and (G_CUK11824__46__1 or G_CUJ85397__46__1)

16. Phenylalanine transaminase, EC 2.6.1.57, 2.6.1.5, 2.6.1.9, 2.6.1.1
   2-Oxoglutarate + L-Phenylalanine <=> Phenylpyruvate + L-Glutamate  (cytoplasm)
   Genes: G_CUJ98649__46__1 or G_CUK12554__46__1 or G_CUK19983__46__1 or G_CUJ93399__46__1 or G_CUK07842__46__1 or G_CUK07221__46__1 or G_CUK07221__46__1 or G_CUJ88161__46__1 or G_CUJ85077__46__1 or G_CUJ83057__46__1 or G_CUJ81816__46__1 or G_CUK20635__46__1 or G_CUK20635__46__1 or G_CUK01522__46__1 or G_CUJ99481__46__1 or G_CUK10703__46__1 or G_CUJ84904__46__1 or G_CUJ97948__46__1 or G_CUJ92084__46__1

17. Tyrosine transaminase, EC 2.6.1.57, 2.6.1.5, 2.6.1.9, 2.6.1.1
   2-Oxoglutarate + L-Tyrosine <=> 3-(4-Hydroxyphenyl)pyruvate + L-Glutamate  (cytoplasm)
   Genes: G_CUJ84904__46__1 or G_CUK13238__46__1

18. Prephenate dehydratase, EC 4.2.1.91, 4.2.1.51
   H+ + Prephenate <=> Phenylpyruvate + H2O + CO2  (cytoplasm)
   Genes: G_CUJ85943__46__1

19. Chorismate mutase, EC 5.4.99.5
   Chorismate => Prephenate  (cytoplasm)
   Genes: G_CUK10707__46__1

20. Prephenate dehydrogenase, EC 1.3.1.12
   NAD+ + Prephenate => 3-(4-Hydroxyphenyl)pyruvate + NADH + CO2  (cytoplasm)
   Genes: G_CUK10697__46__1

21. Quinate dehydrogenase, EC 1.1.1.24, 1.1.1.282
   NAD+ + Quinate => 2 H+ + 3-Dehydroquinate + NADH  (cytoplasm)
   Genes: G_CUK02513__46__1

22. Quinate dehydrogenase (NADP)
   NADP+ + Quinate => 2 H+ + 3-Dehydroquinate + NADPH  (cytoplasm)
   Genes: G_CUK02513__46__1